starch synthesis in an organism or community that the file does not name
Subsystem of Model Exported from COBRA Toolbox (emilpaulitz/PCM), a genome-scale metabolic model of an organism or community that the file does not name. It holds 17 reactions and 9 genes.

1. G1P adenylyltransferase (AGPase_h_EXP_1), EC 2.7.7.27
   Adenosine 5-triphosphate + H+, proton + Glucose 1-phosphate + 0.208838 prot_G00032 + 0.268301 prot_P55230 → Diphosphate, Pyrophosphate + ADP-Glucose  (chloroplast)
   Genes: ATAre_2_1G14430 and At1g27680

2. starch synthase (StS_h1_EXP_1), EC 2.4.1.21
   H2O, water + ADP-Glucose + 0.0610936 prot_G00686 → Adenosine 5-diphosphate + H+, proton + Starch, X+1 glucose units  (chloroplast)
   Genes: ATAre_2_3G10220

3. G1P adenylyltransferase (AGPase_h_EXP_2), EC 2.7.7.27
   Adenosine 5-triphosphate + H+, proton + Glucose 1-phosphate + 0.208838 prot_G00032 + 0.228002 prot_G00456 → Diphosphate, Pyrophosphate + ADP-Glucose  (chloroplast)
   Genes: ATAre_2_1G14430 and ATAre_2_2G21420

4. starch synthase (StS_h1_EXP_2), EC 2.4.1.21
   H2O, water + ADP-Glucose + 0.0825709 prot_G01166 → Adenosine 5-diphosphate + H+, proton + Starch, X+1 glucose units  (chloroplast)
   Genes: ATAre_2_4G25660

5. G1P adenylyltransferase (AGPase_h_EXP_3), EC 2.7.7.27
   Adenosine 5-triphosphate + H+, proton + Glucose 1-phosphate + 0.208838 prot_G00032 + 0.225247 prot_G01362 → Diphosphate, Pyrophosphate + ADP-Glucose  (chloroplast)
   Genes: ATAre_2_1G14430 and ATAre_2_5G26670

6. starch synthase (StS_h1_EXP_3), EC 2.4.1.21
   H2O, water + ADP-Glucose + 0.0503312 prot_G01547 → Adenosine 5-diphosphate + H+, proton + Starch, X+1 glucose units  (chloroplast)
   Genes: ATAre_2_5G30940

7. G1P adenylyltransferase (AGPase_h_EXP_4), EC 2.7.7.27
   Adenosine 5-triphosphate + H+, proton + Glucose 1-phosphate + 0.220574 prot_G01202 + 0.268301 prot_P55230 → Diphosphate, Pyrophosphate + ADP-Glucose  (chloroplast)
   Genes: At1g27680 and ATAre_2_5G46860

8. starch synthase (StS_h2_EXP_1), EC 2.4.1.21
   ADP-Glucose + 0.0610936 prot_G00686 + Starch, X+1 glucose units → Adenosine 5-diphosphate + H+, proton + Starch, X+2 glucose units  (chloroplast)
   Genes: ATAre_2_3G10220

9. G1P adenylyltransferase (AGPase_h_EXP_5), EC 2.7.7.27
   Adenosine 5-triphosphate + H+, proton + Glucose 1-phosphate + 0.228002 prot_G00456 + 0.220574 prot_G01202 → Diphosphate, Pyrophosphate + ADP-Glucose  (chloroplast)
   Genes: ATAre_2_2G21420 and ATAre_2_5G46860

10. starch synthase (StS_h2_EXP_2), EC 2.4.1.21
   ADP-Glucose + 0.0825709 prot_G01166 + Starch, X+1 glucose units → Adenosine 5-diphosphate + H+, proton + Starch, X+2 glucose units  (chloroplast)
   Genes: ATAre_2_4G25660

11. G1P adenylyltransferase (AGPase_h_EXP_6), EC 2.7.7.27
   Adenosine 5-triphosphate + H+, proton + Glucose 1-phosphate + 0.220574 prot_G01202 + 0.225247 prot_G01362 → Diphosphate, Pyrophosphate + ADP-Glucose  (chloroplast)
   Genes: ATAre_2_5G26670 and ATAre_2_5G46860

12. starch synthase (StS_h2_EXP_3), EC 2.4.1.21
   ADP-Glucose + 0.0503312 prot_G01547 + Starch, X+1 glucose units → Adenosine 5-diphosphate + H+, proton + Starch, X+2 glucose units  (chloroplast)
   Genes: ATAre_2_5G30940

13. starch synthase (StS_h3_EXP_1), EC 2.4.1.21
   ADP-Glucose + 0.0610936 prot_G00686 + Starch, X+2 glucose units → Adenosine 5-diphosphate + H+, proton + Starch, X+3 glucose units  (chloroplast)
   Genes: ATAre_2_3G10220

14. starch synthase (StS_h3_EXP_2), EC 2.4.1.21
   ADP-Glucose + 0.0825709 prot_G01166 + Starch, X+2 glucose units → Adenosine 5-diphosphate + H+, proton + Starch, X+3 glucose units  (chloroplast)
   Genes: ATAre_2_4G25660

15. starch synthase (StS_h3_EXP_3), EC 2.4.1.21
   ADP-Glucose + 0.0503312 prot_G01547 + Starch, X+2 glucose units → Adenosine 5-diphosphate + H+, proton + Starch, X+3 glucose units  (chloroplast)
   Genes: ATAre_2_5G30940

16. Phosphoglucomutase (PGM_h), EC 5.4.2.2
   beta-D-glucose 6-phosphate + 0.0396001 prot_G01414 → Glucose 1-phosphate  (chloroplast)
   Genes: ATAre_2_5G50170

17. Phosphoglucomutase (reversible) (PGM_h_REV), EC 5.4.2.2
   Glucose 1-phosphate + 0.116747 prot_G01414 → beta-D-glucose 6-phosphate  (chloroplast)
   Genes: ATAre_2_5G50170